Fructose and mannose metabolism in Gardnerella vaginalis
Subsystem of 2702.269 (emmamglass/bacterialvaginosis_interactions), a genome-scale metabolic model of Gardnerella vaginalis. It holds 7 reactions and 7 genes.
The model file names no subsystems; reactions are grouped by the subsystem or pathway that their identifiers have in BiGG, VMH, KEGG or MetaCyc, so a group may be only a fragment of its pathway.
The model names genes by KEGG entries, such as hea:HL652_03140. These are probably homologs, not this organism's own genes.

reaction | equation | compartment | EC | gene rule | PMID
rxn32754_c: D-Mannose 6-phosphate 1,6-phosphomutase | D-Mannose1-phosphate <-> D-mannose-6-phosphate | cytosol | 5.4.2.8 | hea:HL652_03140 | -
rxn33633_c: Mannose-1-Phosphate Guanylyltransferase | GTP + D-Mannose1-phosphate -> GDP-mannose + PPi | cytosol | 2.7.7.13 | ful:C4N20_04100 | -
rxn14044_c: L-fucose:NAD+ 1-oxidoreductase | L-Fucose + NAD <-> L-Fucono-1,5-lactone + NADH + H+ | cytosol | 1.1.1.122 | gvg:HMPREF0421_20694 | -
rxn31851_c: L-Fuculose-1-Phosphate Lactaldehyde-Lyase | L-Fuculose1-phosphate <-> L-Lactaldehyde + Glycerone-phosphate | cytosol | 4.1.2.17 | rpne:NCTC8284_00979 | -
rxn38459_c: D-Fructose 1-phosphate D-glyceraldehyde-3-phosphate-lyase | D-fructose-1-phosphate <-> D-Glyceraldehyde + Glycerone-phosphate | cytosol | 4.1.2.13 | gvg:HMPREF0421_20056 | -
rxn32658_c: ATP:D-fructose 6-phosphotransferase | ATP + D-Fructose <-> ADP + H+ + 6-O-phosphonato-beta-D-fructofuranose | cytosol | 2.7.1.1, 2.7.1.4 | gvh:HMPREF9231_0350 | -
rxn02617_c: L-Fuconate hydro-lyase | L-Fuconate -> 2-Dehydro-3-deoxy-L-fuconate + H2O | cytosol | 4.2.1.68 | gvg:HMPREF0421_20695 | -

Genes: hea:HL652_03140, ful:C4N20_04100, gvg:HMPREF0421_20694, rpne:NCTC8284_00979, gvh:HMPREF9231_0350, gvg:HMPREF0421_20695, gvg:HMPREF0421_20056